AGORA2 Streptococcus mutans N3209: genome-scale metabolic model of Streptococcus mutans N3209 (version 2.01)
AGORA2 reconstructs the metabolism of human-associated microbes: drafts from KBase/ModelSEED refined with the DEMETER pipeline (Heinken et al. 2023, PMID 36658342).

The model has 1390 reactions, 1351 metabolites and 873 genes. Metabolites by compartment: cytosol 1192, extracellular space 159.

Subsystems (reactions, genes):
- Exchange/demand reaction: 170, 125
- Transport, extracellular: 150, 100
- Glycerophospholipid metabolism: 130, 37
- Fatty acid synthesis: 116, 7
- Cell wall biosynthesis: 61, 35
- Nucleotide interconversion: 54, 46
- Glycolysis/gluconeogenesis: 30, 48
- Valine, leucine, and isoleucine metabolism: 27, 21
- Xenobiotics metabolism: 27, 17
- Folate metabolism: 26, 29
- Methionine and cysteine metabolism: 25, 31
- Pyrimidine synthesis: 22, 16
- Arginine and proline metabolism: 21, 23
- Starch and sucrose metabolism: 19, 13
- Peptide metabolism: 18, 3
- Purine catabolism: 17, 19
- Pyruvate metabolism: 17, 29
- Ubiquinone and other terpenoid-quinone biosynthesis: 16, 2
- Tryptophan metabolism: 15, 16
- Flavonoid, isoflavonoid, and polyphenol metabolism: 15, 11
- Histidine metabolism: 15, 17
- Pyrimidine catabolism: 15, 16
- Aminosugar metabolism: 14, 16
- Fructose and mannose metabolism: 14, 24
- NAD metabolism: 14, 16
- Glycine, serine, alanine, and threonine metabolism: 13, 14
- Pentose phosphate pathway: 13, 15
- Reactions with no subsystem: 12, 14
- Phenylalanine metabolism: 12, 18
- Galactose metabolism: 11, 17
- Plant polysaccharide degradation: 11, 5
- Pentose and glucuronate interconversions: 11, 14
- Fatty acid oxidation: 11, 10
- Purine synthesis: 11, 11
- Lysine metabolism: 10, 11
- CoA synthesis: 10, 10
- Vitamin B12 metabolism: 10, 1
- Propanoate metabolism: 9, 16
- Urea cycle: 8, 7
- Citric acid cycle: 8, 11
- Alanine and aspartate metabolism: 8, 9
- Glutamate metabolism: 8, 12
- Sulfur metabolism: 7, 11
- Heme synthesis: 7, 2
- Squalene and cholesterol synthesis: 7, 14
- Vitamin B6 metabolism: 6, 7
- Terpenoid backbone biosynthesis: 6, 3
- Vitamin B2 metabolism: 6, 10
- Miscellaneous: 6, 10
- Inositol phosphate metabolism: 6, 6
- Thiamine metabolism: 6, 9
- Tyrosine metabolism: 5, 13
- Beta-alanine metabolism: 5, 9
- Butanoate metabolism: 5, 9
- Glutathione metabolism: 5, 8
- N-glycan degradation: 5, 4
- O-glycan degradation: 5, 3
- Nucleotide salvage pathway: 4, 7
- Drug metabolism: 4, 3
- Nucleotide sugar metabolism: 4, 8
- Tetrahydrobiopterin metabolism: 4, 4
- Lipopolysaccharide biosynthesis: 4, 6
- Vitamin A metabolism: 4, 5
- Unassigned: 4, 9
- Sphingolipid metabolism: 3, 2
- Biotin metabolism: 3, 5
- Ascorbate and aldarate metabolism: 3, 4
- Cholesterol metabolism: 3, 2
- Glyoxylate and dicarboxylate metabolism: 3, 4
- Benzoate degradation: 2, 3
- Zeatin biosynthesis: 2, 2
- Aminobenzoate degradation: 2, 2
- Atrazine degradation: 2, 2
- C5-branched dibasic acid metabolism: 2, 3
- Methane metabolism: 2, 1
- Bile acid metabolism: 2, 2
- tRNA Charging: 2, 1
- Histone phosphorylation: 2, 6
- Limonene and pinene degradation: 2, 2
- ROS detoxification: 2, 3
- Taurine and hypotaurine metabolism: 2, 2
- Carbon fixation pathways in prokaryotes: 1, 1
- Steroid metabolism: 1, 1
- Toluene degradation: 1, 1
- Geraniol degradation: 1, 2
- Primary amine metabolism: 1, 2
- Cyanoamino acid metabolism: 1, 2
- Oxidative phosphorylation: 1, 2
- Lipoate metabolism: 1, 1
- Carbon fixation in photosynthetic organisms: 1, 1
- Others: 1, 3
- CoA catabolism: 1, 1
- Bile acid synthesis: 1, 2